One subsystem of KBase model GCF_000023585.1, a genome-scale metabolic model of Paenibacillus sp. JDR-2: 12 reactions and 4 genes.
The model file names no subsystems; reactions are grouped by the subsystem or pathway that their identifiers have in BiGG, VMH, KEGG or MetaCyc, so a group may be only a fragment of its pathway.

reaction | equation | compartment | EC | gene rule | PMID
(S)-3-Hydroxyhexadecanoyl-CoA:NAD+ oxidoreductase | NAD + (S)-3-Hydroxyhexadecanoyl-CoA <=> NADH + H+ + 3-Oxopalmitoyl-CoA | cytosol | 1.1.1.211, 1.1.1.35 | PJDR2_RS02605 and PJDR2_RS12480 | -
myristoyl-CoA:acetylCoA C-myristoyltransferase | Acetyl-CoA + Myristoyl-CoA <=> CoA + 3-Oxopalmitoyl-CoA | cytosol | 2.3.1.155, 2.3.1.16 | PJDR2_RS14025 or PJDR2_RS02610 | -
Hexanoyl-CoA:acetyl-CoA C-acyltransferase | Acetyl-CoA + Hexanoyl-CoA <=> CoA + 3-Oxooctanoyl-CoA | cytosol | 2.3.1.16 | PJDR2_RS14025 or PJDR2_RS02610 | -
(S)-Hydroxyoctanoyl-CoA:NAD+ oxidoreductase | NAD + (S)-Hydroxyoctanoyl-CoA <=> NADH + H+ + 3-Oxooctanoyl-CoA | cytosol | 1.1.1.211, 1.1.1.35 | PJDR2_RS02605 and PJDR2_RS12480 | -
(S)-3-Hydroxytetradecanoyl-CoA:NAD+ oxidoreductase | NAD + (S)-3-Hydroxytetradecanoyl-CoA <=> NADH + H+ + 3-Oxotetradecanoyl-CoA | cytosol | 1.1.1.211, 1.1.1.35 | PJDR2_RS02605 and PJDR2_RS12480 | -
Lauroyl-CoA:acetyl-CoA C-acyltransferase | Acetyl-CoA + Lauroyl-CoA <=> CoA + 3-Oxotetradecanoyl-CoA | cytosol | 2.3.1.16 | PJDR2_RS14025 or PJDR2_RS02610 | -
(S)-Hydroxydecanoyl-CoA:NAD+ oxidoreductase | NAD + (S)-Hydroxydecanoyl-CoA <=> NADH + H+ + 3-Oxodecanoyl-CoA | cytosol | 1.1.1.211, 1.1.1.35 | PJDR2_RS02605 and PJDR2_RS12480 | -
Octanoyl-CoA:acetyl-CoA C-acyltransferase | Acetyl-CoA + Octanoyl-CoA <=> CoA + 3-Oxodecanoyl-CoA | cytosol | 2.3.1.16 | PJDR2_RS14025 or PJDR2_RS02610 | -
Decanoyl-CoA:acetyl-CoA C-acyltransferase | Acetyl-CoA + Decanoyl-CoA <=> CoA + 3-Oxododecanoyl-CoA | cytosol | 2.3.1.16 | PJDR2_RS14025 or PJDR2_RS02610 | -
(S)-3-Hydroxydodecanoyl-CoA:NAD+ oxidoreductase | NAD + (S)-3-Hydroxydodecanoyl-CoA <=> NADH + H+ + 3-Oxododecanoyl-CoA | cytosol | 1.1.1.211, 1.1.1.35 | PJDR2_RS02605 and PJDR2_RS12480 | -
(S)-Hydroxyhexanoyl-CoA:NAD+ oxidoreductase | NAD + (S)-Hydroxyhexanoyl-CoA <=> NADH + H+ + 3-Oxohexanoyl-CoA | cytosol | 1.1.1.211, 1.1.1.35 | PJDR2_RS02605 and PJDR2_RS12480 | -
butanoyl-CoA:acetyl-CoA C-butanoyltransferase | Acetyl-CoA + Butyryl-CoA <=> CoA + 3-Oxohexanoyl-CoA | cytosol | 2.3.1.16, 2.3.1.9 | PJDR2_RS14025 or PJDR2_RS02610 or PJDR2_RS02610 | -

Subsystem: Fatty acid elongation